# De Novo Triacylglycerol Biosynthesis TG(20:3(5Z,8Z,11Z)/20:0/18:2(9Z,12Z)) (SMP0171955)

Organism: Rattus norvegicus
Category: Metabolite Pathway / Metabolic
Propagated by homology from SMP0023057

## Description
A triglyceride (TG, triacylglycerol, TAG, or triacylglyceride) is an ester derived from glycerol and three fatty acids. Triglycerides are the main constituents of body fat in humans and other animals, as well as vegetable fat. They are also present in the blood to enable the bidirectional transference of adipose fat and blood glucose from the liver, and are a major component of human skin oils. (Wikipedia) De novo biosynthesis of triglycerides is also known as the phosphatidic acid pathway, and it is mainly associated with the liver and adipose tissue. All membrane-localized enzymes are coloured dark green in the image. First, dihydroxyacetone phosphate (or glycerone phosphate) from glycolysis is used by the cytosolic enzyme glycerol-3-phosphate dehydrogenase [NAD(+)] to synthesize sn-glycerol 3-phosphate. Second, the mitochondrial outer membrane enzyme glycerol-3-phosphate acyltransferase esterifies an acyl-group to the sn-1 position of sn-glycerol 3-phosphate to form 1-acyl-sn-glycerol 3-phosphate (lysophosphatidic acid or LPA). The next three steps are localized to the endoplasmic reticulum membrane. The enzyme 1-acyl-sn-glycerol-3-phosphate acyltransferase converts LPA into phosphatidic acid (1,2-diacyl-sn-glycerol 3-phosphate) by esterifying an acyl-group to the sn-2 position of the glycerol backbone. Next, magnesium-dependent phosphatidate phosphatase catalyzes the conversion of phosphatidic acid into diacylglycerol. Last, the enzyme diacylglycerol O-acyltransferase synthesizes triacylglycerol from diacylglycerol and a fatty acyl-CoA.

## Reactions among these elements
1. Dihydroxyacetone phosphate + NADH => Glycerol 3-phosphate + NAD; catalyst: Glycerol-3-phosphate dehydrogenase [NAD(+)], cytoplasmic
2. Meadoyl-CoA + Glycerol 3-phosphate => Coenzyme A + LysoPA(20:3(5Z,8Z,11Z)/0:0); catalyst: Glycerol-3-phosphate acyltransferase (Gpat2)
3. LysoPA(20:3(5Z,8Z,11Z)/0:0) + Eicosanoyl-CoA => Coenzyme A + PA(20:3(5Z,8Z,11Z)/20:0); catalyst: 1-Acyl-sn-glycerol-3-phosphate acyltransferase
4. PA(20:3(5Z,8Z,11Z)/20:0) + Water => DG(20:3(5Z,8Z,11Z)/20:0/0:0) + Phosphate; catalyst: Phosphatidate phosphatase
5. DG(20:3(5Z,8Z,11Z)/20:0/0:0) + Linoleoyl-CoA => TG(20:3(5Z,8Z,11Z)/20:0/18:2(9Z,12Z)) + Coenzyme A; catalyst: Diacylglycerol O-acyltransferase

## Proteins
Glycerol-3-phosphate dehydrogenase [NAD(+)], cytoplasmic (Gpd1, Q5I0F4)

## Metabolites
Coenzyme A; DG(20:3(5Z,8Z,11Z)/20:0/0:0); Dihydroxyacetone phosphate; Eicosanoyl-CoA; Glycerol 3-phosphate; Hydrogen Ion; Linoleoyl-CoA; LysoPA(20:3(5Z,8Z,11Z)/0:0); Meadoyl-CoA; NAD; NADH; PA(20:3(5Z,8Z,11Z)/20:0); Phosphate; TG(20:3(5Z,8Z,11Z)/20:0/18:2(9Z,12Z)); Water

## References
PMID 15057822, PMID 22673903